One subsystem of AGORA2 Yersinia enterocolitica subsp palearctica 647 5307, a genome-scale metabolic model of Yersinia enterocolitica subsp palearctica 647 5307, version 2.01: 4 reactions and 4 genes.

reaction | equation | compartment | EC | gene rule | PMID
(3S)-3-Hydroxyacyl-CoA:NAD+ oxidoreductase | (Hydroxymethylphenyl)succinyl-CoA + NAD+ <=> Benzoylsuccinyl-CoA + H+ + NADH | cytosol | - | YEPA_RS03120 or YEPA_RS00100 | -
3-Methylbenzaldehyde: NADP+ Oxidoreductase | 3-Methylbenzaldehyde + H2O + NADP+ <=> 2 H+ + m-toluate + NADPH | cytosol | - | WP_005157070.1 | -
benzaldehyde:NADP+ oxidoreductase | Benzaldehyde + H2O + NADP+ <=> benzoate + 2 H+ + NADPH | cytosol | - | WP_005157070.1 | -
4-Carboxymethyl-4-methylbut-2-en-1,4-olide methylmutase | 4-Methylmuconolactone <=> 3-Methylmuconolactone | cytosol | - | WP_005158268.1 | -

Subsystem: Toluene degradation